ModelinRefCondition_mgdg181_9_c (bgoli/cbmpy-dev): Terpenoid backbone biosynthesis
Organism: an organism or community that the file does not name
3 reactions.
The model file names no subsystems; reactions are grouped by the subsystem or pathway that their identifiers have in BiGG, VMH, KEGG or MetaCyc, so a group may be only a fragment of its pathway.

- NADPH + 2-C-methyl-D-erythritol 2,4-cyclodiphosphate → H2O + NADP+ + 1-hydroxy-2-methyl-2-(E)-butenyl 4-diphosphate in the cytosol. 2C-methyl-D-erythritol 2,4 cyclodiphosphate dehydratase, no gene assigned.
- H+ + NADPH + 1-hydroxy-2-methyl-2-(E)-butenyl 4-diphosphate → H2O + NADP+ + Isopentenyl diphosphate in the cytosol. 1-hydroxy-2-methyl-2-(E)-butenyl 4-diphosphate reductase (ipdp) (EC 1.17.1.2), no gene assigned.
- H+ + NADPH + 1-hydroxy-2-methyl-2-(E)-butenyl 4-diphosphate → H2O + NADP+ + Dimethylallyl diphosphate in the cytosol. 1-hydroxy-2-methyl-2-(E)-butenyl 4-diphosphate reductase (dmpp) (EC 1.17.1.2), no gene assigned.